One subsystem of FNEB6-bin-10_model_KBase_model (celawson87/reverseEcology), a genome-scale metabolic model of an organism or community that the file does not name: 3 reactions and 4 genes.
The model file names no subsystems; reactions are grouped by the subsystem or pathway that their identifiers have in BiGG, VMH, KEGG or MetaCyc, so a group may be only a fragment of its pathway.

1. 5,6-dihydro-5-fluorouracil amidohydrolase, EC 3.5.2.2
   H2O + 5-Fluorodihydrouracil <-> H+ + 2-Fluoro-3-ureidopropionic acid  (cytosol_0)
   Genes: FNEB6-bin-10.genome.CDS.10371 or FNEB6-bin-10.genome.CDS.8431

2. 5 fluorouridine monophosphate diphosphate phospho alpha D ribosyl transferase, EC 2.4.2.10
   PRPP + 5-FU <-> PPi + 5-Fluorouridine monophosphate  (cytosol_0)
   Genes: FNEB6-bin-10.genome.CDS.12863

3. 5'-deoxy-5-fluorocytidine aminohydrolase, EC 3.5.4.5
   H2O + H+ + 5'-Deoxy-5-fluorocytidine <-> NH3 + Doxifluridine  (cytosol_0)
   Genes: FNEB6-bin-10.genome.CDS.14007

Subsystem: Drug metabolism - other enzymes